Others in Salmonella enterica subsp enterica serovar Enteritidis str CDC 2010K 1457
Subsystem of AGORA2 Salmonella enterica subsp enterica serovar Enteritidis str CDC 2010K 1457, a genome-scale metabolic model of Salmonella enterica subsp enterica serovar Enteritidis str CDC 2010K 1457, version 2.01. It holds 5 reactions and 6 genes.

- L-Carnitinyl-CoA <-> crotonobetainyl-CoA + H2O in the cytosol. Carnityl-CoA dehydratse (EC 4.2.1.149), encoded by SEEE1457_RS27465.
- 2,3-Dihydroxybenzoate + ATP + H+ -> (2,3-Dihydroxybenzoyl)adenylate + Diphosphate in the cytosol. 2,3-dihydroxybenzoate adenylate synthase (EC 2.7.7.58), encoded by SEEE1457_RS30375.
- NADP+ + Protein dithiol <-> H+ + NADPH + Protein disulfide in the cytosol. NADPH protein-disulfide oxidoreductase, encoded by SEEE1457_RS41680.
- Ubiquinone-8 + Tricarballylate -> cis-Aconitate + Ubiquinol-8 in the cytosol. Tricarballylate oxidase, encoded by SEEE1457_RS26230 and SEEE1457_RS26225.
- H2O + Peptide-L-methionine + Oxidized thioredoxin <-> Peptide-L-methionine (R)-S-oxide + Reduced thioredoxin in the cytosol. Peptide-methionine thioredoxin-disulfide S-oxidoreductase, encoded by SEEE1457_RS36530.